Biosynthesis of vancomycin group antibiotics in Salmonella enteritidis PT4 (strain P125109)
Subsystem of Path2Models BMID000000140322, a genome-scale metabolic model of Salmonella enteritidis PT4 (strain P125109). It holds 1 reaction and 4 genes.
The model assigns no subsystems; reactions are grouped by the KEGG pathway of their KEGG reaction, so a group may be only a fragment of its pathway. Arrows are two-way because the pipeline did not curate directions.

- H2O + dTDP-4-dehydro-6-deoxy-alpha-D-glucose <-> dTDP-alpha-D-glucose in the intracellular. dTDPglucose 4,6-hydro-lyase (EC 4.2.1.46), encoded by SEN2093 or SEN3727 or MetaCyc_GH9O_931_MONOMER or MetaCyc_GH9O_4857_MONOMER.

Genes: SEN2093, SEN3727, MetaCyc_GH9O_931_MONOMER, MetaCyc_GH9O_4857_MONOMER